modelKMX_EST (edkerk/pcSecYeastSpecies): Reactions with no subsystem (part 43 of 107)
Organism: an organism or community that the file does not name
17129 reactions and 738 genes.

reaction | equation | compartment | EC | gene rule | PMID
r_KLMA_30417_subunit_degradation | 791 ATP + 791 H2O + KLMA 30417 subunit -> 791 H+ + 791 ADP + 791 phosphate + 36 L-glycine + 67 L-serine + 35 L-glutamate + 32 L-glutamine + 37 L-aspartate + 34 L-alanine + 46 L-asparagine + 14 L-arginine + 31 L-threonine + 4 L-cysteine + 5 L-tryptophan + 13 L-methionine + 60 L-leucine + 45 L-valine + 26 L-isoleucine + 59 L-lysine + 14 L-proline + 9 L-histidine + 29 L-phenylalanine + 14 L-tyrosine | cytoplasm | - | - | -
KLMA_30417_cycle_accumulation | KLMA_30417_misf -> KLMA_30417_misf2 | endoplasmic reticulum | - | - | -
KLMA_30417 Mature | KLMA_30417[Golgi] -> KLMA 30417 mature[Golgi] | Golgi | - | - | -
KLMA_30483_ERAD2B | KLMA_30483_misf -> KLMA_30483_misf_G1 | endoplasmic reticulum | - | - | -
KLMA_30483_ER no real function3 | KLMA_30483_misf_G1 -> KLMA_30483_misf_G2 | endoplasmic reticulum | - | - | -
KLMA_30483_ER no real function4 | KLMA_30483_misf_G2 -> KLMA_30483_misf_G3 | endoplasmic reticulum | - | - | -
KLMA 30483 GPImisfoldII | KLMA_30483_misf_G3 -> KLMA_30483_misf_G4 | endoplasmic reticulum | - | - | -
KLMA 30483 sec Cue1p Ubc6p Ubc7p Hrd1p Hrd3p Der1p complex | KLMA_30483_misf_G4 -> KLMA_30483_misf_G5 | endoplasmic reticulum | - | - | -
KLMA_30483_ERADM2_sec_Cue1p_Ubc6p_Ubc7p_Doa10p_complex | KLMA_30483_misf_G4 -> KLMA_30483_misf_G5 | endoplasmic reticulum | - | - | -
KLMA 30483 ERAD sec Dsk2p Rad23p Uba1p complex | KLMA 30483 misf G6 -> KLMA 30483 misfolding | cytoplasm | - | - | -
KLMA_30483_degradation_misfolding_c | KLMA 30483 misfolding -> KLMA 30483 subunit | cytoplasm | - | - | -
r_KLMA_30483_subunit_degradation | 438 ATP + 438 H2O + KLMA 30483 subunit -> 438 H+ + 438 ADP + 438 phosphate + 21 L-glycine + 37 L-serine + 20 L-glutamate + 18 L-glutamine + 9 L-aspartate + 28 L-alanine + 19 L-asparagine + 9 L-arginine + 25 L-threonine + L-cysteine + L-tryptophan + 9 L-methionine + 29 L-leucine + 17 L-valine + 23 L-isoleucine + 23 L-lysine + 16 L-proline + 4 L-histidine + 18 L-phenylalanine + 11 L-tyrosine | cytoplasm | - | - | -
KLMA_30483_cycle_accumulation | KLMA_30483_misf -> KLMA_30483_misf2 | endoplasmic reticulum | - | - | -
KLMA_30483 Mature | KLMA_30483[Golgi] -> KLMA 30483 mature[Golgi] | Golgi | - | - | -
KLMA 30502 OG M1 M9 ERAD2B | KLMA_30502_OG_M1_M9_misf -> KLMA_30502_OG_M1_M9_misf_G1 | endoplasmic reticulum | - | - | -
KLMA 30502 OG M1 M9 GPImisfoldII | KLMA_30502_OG_M1_M9_misf_G3 -> KLMA_30502_OG_M1_M9_misf_G4 | endoplasmic reticulum | - | - | -
KLMA 30502 OG M1 M9 sec Cue1p Ubc6p Ubc7p Hrd1p Hrd3p Der1p complex | KLMA_30502_OG_M1_M9_misf_G4 -> KLMA_30502_OG_M1_M9_misf_G5 | endoplasmic reticulum | - | - | -
KLMA 30502 OG M1 M9 ERADM2 sec Cue1p Ubc6p Ubc7p Doa10p complex | KLMA_30502_OG_M1_M9_misf_G4 -> KLMA_30502_OG_M1_M9_misf_G5 | endoplasmic reticulum | - | - | -
KLMA_30502_degradation_misfolding_c | KLMA 30502 misfolding -> KLMA 30502 subunit | cytoplasm | - | - | -
r_KLMA_30502_subunit_degradation | 1281 ATP + 1281 H2O + KLMA 30502 subunit -> 1281 H+ + 1281 ADP + 1281 phosphate + 28 L-glycine + 152 L-serine + 106 L-glutamate + 22 L-glutamine + 58 L-aspartate + 66 L-alanine + 48 L-asparagine + 15 L-arginine + 120 L-threonine + 3 L-cysteine + L-tryptophan + 12 L-methionine + 61 L-leucine + 89 L-valine + 65 L-isoleucine + 62 L-lysine + 28 L-proline + 17 L-histidine + 20 L-phenylalanine + 14 L-tyrosine | cytoplasm | - | - | -
KLMA 30502 OG M1 M9 cycle accumulation | KLMA_30502_OG_M1_M9_misf -> KLMA_30502_OG_M1_M9_misf2 | endoplasmic reticulum | - | - | -
KLMA 30502 OG M1 M8 GLNG Golgi N linked glycosylation I sec Och1p complex | 5 GDP-alpha-D-mannose[Golgi] + KLMA 30502 OG M1 M8[Golgi] -> 5 GDP[Golgi] + KLMA 30502 OG M1 M8 GNG G1[Golgi] | Golgi | - | - | -
KLMA 30502 OG M1 M8 GLNG Golgi N linked glycosylation II sec MPOLI complex | 5 GDP-alpha-D-mannose[Golgi] + KLMA 30502 OG M1 M8 GNG G1[Golgi] -> 5 GDP[Golgi] + KLMA 30502 OG M1 M8 GNG G2[Golgi] | Golgi | - | - | -
KLMA 30502 OG M1 M8 GLNG Golgi N linked glycosylation III sec MPoLII complex | 39 GDP-alpha-D-mannose[Golgi] + KLMA 30502 OG M1 M8 GNG G2[Golgi] -> 39 GDP[Golgi] + KLMA 30502 OG M1 M8 GNG G3[Golgi] | Golgi | - | - | -
KLMA 30502 OG M1 M8 GLNG Golgi N linked glycosylation II sec Mnn1p Mnn2p Mnn5p complex | 5 GDP-alpha-D-mannose[Golgi] + KLMA 30502 OG M1 M8 GNG G3[Golgi] -> 5 GDP[Golgi] + KLMA 30502 OG M1 M8 GNG G4[Golgi] | Golgi | - | - | -
KLMA 30502 OG M1 M8 GNG G4 GLOG Golgi O linked manosylation I sec Kre2p ktr1p ktr3p complex | 15 GDP-alpha-D-mannose[Golgi] + KLMA 30502 OG M1 M8 GNG G4[Golgi] -> 15 GDP[Golgi] + KLMA 30502 OG M1 M8 GNG G4 GOG G1[Golgi] | Golgi | - | - | -
KLMA 30502 OG M1 M8 GNG G4 GLOG Golgi O linked manosylation II sec Mnn1p complex | 10 GDP-alpha-D-mannose[Golgi] + KLMA 30502 OG M1 M8 GNG G4 GOG G1[Golgi] -> 10 GDP[Golgi] + KLMA 30502 OG M1 M8 GNG G4 GOG G2[Golgi] | Golgi | - | - | -
KLMA_30502_OG_M1_M8_GNG_G4_GOG_G2 Mature | KLMA 30502 OG M1 M8 GNG G4 GOG G2[Golgi] -> KLMA 30502 OG M1 M8 GNG G4 GOG G2 mature[Golgi] | Golgi | - | - | -
KLMA 30512 M9 ERAD2B | KLMA_30512_M9_misf -> KLMA_30512_M9_misf_G1 | endoplasmic reticulum | - | - | -
KLMA 30512 M9 GPImisfoldII | KLMA_30512_M9_misf_G3 -> KLMA_30512_M9_misf_G4 | endoplasmic reticulum | - | - | -
KLMA 30512 M9 sec Cue1p Ubc6p Ubc7p Hrd1p Hrd3p Der1p complex | KLMA_30512_M9_misf_G4 -> KLMA_30512_M9_misf_G5 | endoplasmic reticulum | - | - | -
KLMA 30512 M9 ERADM2 sec Cue1p Ubc6p Ubc7p Doa10p complex | KLMA_30512_M9_misf_G4 -> KLMA_30512_M9_misf_G5 | endoplasmic reticulum | - | - | -
KLMA_30512_degradation_misfolding_c | KLMA 30512 misfolding -> KLMA 30512 subunit | cytoplasm | - | - | -
r_KLMA_30512_subunit_degradation | 403 ATP + 403 H2O + KLMA 30512 subunit -> 403 H+ + 403 ADP + 403 phosphate + 15 L-glycine + 19 L-serine + 27 L-glutamate + 11 L-glutamine + 20 L-aspartate + 15 L-alanine + 14 L-asparagine + 18 L-arginine + 7 L-threonine + 4 L-cysteine + 14 L-tryptophan + 8 L-methionine + 29 L-leucine + 20 L-valine + 18 L-isoleucine + 17 L-lysine + 11 L-proline + 7 L-histidine + 21 L-phenylalanine + 16 L-tyrosine | cytoplasm | - | - | -
KLMA 30512 M9 cycle accumulation | KLMA_30512_M9_misf -> KLMA_30512_M9_misf2 | endoplasmic reticulum | - | - | -
KLMA 30512 M8 GLNG Golgi N linked glycosylation I sec Och1p complex | GDP-alpha-D-mannose[Golgi] + KLMA 30512 M8[Golgi] -> GDP[Golgi] + KLMA 30512 M8 GNG G1[Golgi] | Golgi | - | - | -
KLMA 30512 M8 GLNG Golgi N linked glycosylation II sec MPOLI complex | GDP-alpha-D-mannose[Golgi] + KLMA 30512 M8 GNG G1[Golgi] -> GDP[Golgi] + KLMA 30512 M8 GNG G2[Golgi] | Golgi | - | - | -
KLMA 30512 M8 GLNG Golgi N linked glycosylation III sec MPoLII complex | 7.8 GDP-alpha-D-mannose[Golgi] + KLMA 30512 M8 GNG G2[Golgi] -> 7.8 GDP[Golgi] + KLMA 30512 M8 GNG G3[Golgi] | Golgi | - | - | -
KLMA 30512 M8 GLNG Golgi N linked glycosylation II sec Mnn1p Mnn2p Mnn5p complex | GDP-alpha-D-mannose[Golgi] + KLMA 30512 M8 GNG G3[Golgi] -> GDP[Golgi] + KLMA 30512 M8 GNG G4[Golgi] | Golgi | - | - | -
KLMA_30512_M8_GNG_G4 Mature | KLMA 30512 M8 GNG G4[Golgi] -> KLMA 30512 M8 GNG G4 mature[Golgi] | Golgi | - | - | -
KLMA_30512_M8_GNG_G4_mature_GLER3_final demand | KLMA_30512_mature -> KLMA_30512_folding | endoplasmic reticulum | - | - | -
KLMA 40137 M9 ERAD2B | KLMA_40137_M9_misf -> KLMA_40137_M9_misf_G1 | endoplasmic reticulum | - | - | -
KLMA 40137 M9 GPImisfoldII | KLMA_40137_M9_misf_G3 -> KLMA_40137_M9_misf_G4 | endoplasmic reticulum | - | - | -
KLMA 40137 M9 sec Cue1p Ubc6p Ubc7p Hrd1p Hrd3p Der1p complex | KLMA_40137_M9_misf_G4 -> KLMA_40137_M9_misf_G5 | endoplasmic reticulum | - | - | -
KLMA 40137 M9 ERADM2 sec Cue1p Ubc6p Ubc7p Doa10p complex | KLMA_40137_M9_misf_G4 -> KLMA_40137_M9_misf_G5 | endoplasmic reticulum | - | - | -
KLMA_40137_degradation_misfolding_c | KLMA 40137 misfolding -> KLMA 40137 subunit | cytoplasm | - | - | -
r_KLMA_40137_subunit_degradation | 726 ATP + 726 H2O + KLMA 40137 subunit -> 726 H+ + 726 ADP + 726 phosphate + 35 L-glycine + 40 L-serine + 23 L-glutamate + 16 L-glutamine + 23 L-aspartate + 44 L-alanine + 29 L-asparagine + 21 L-arginine + 33 L-threonine + 6 L-cysteine + 15 L-tryptophan + 10 L-methionine + 73 L-leucine + 41 L-valine + 39 L-isoleucine + 22 L-lysine + 22 L-proline + 10 L-histidine + 32 L-phenylalanine + 26 L-tyrosine | cytoplasm | - | - | -
KLMA 40137 M9 cycle accumulation | KLMA_40137_M9_misf -> KLMA_40137_M9_misf2 | endoplasmic reticulum | - | - | -
KLMA 40137 M8 GLNG Golgi N linked glycosylation I sec Och1p complex | GDP-alpha-D-mannose[Golgi] + KLMA 40137 M8[Golgi] -> GDP[Golgi] + KLMA 40137 M8 GNG G1[Golgi] | Golgi | - | - | -
KLMA 40137 M8 GLNG Golgi N linked glycosylation II sec MPOLI complex | GDP-alpha-D-mannose[Golgi] + KLMA 40137 M8 GNG G1[Golgi] -> GDP[Golgi] + KLMA 40137 M8 GNG G2[Golgi] | Golgi | - | - | -
KLMA 40137 M8 GLNG Golgi N linked glycosylation III sec MPoLII complex | 7.8 GDP-alpha-D-mannose[Golgi] + KLMA 40137 M8 GNG G2[Golgi] -> 7.8 GDP[Golgi] + KLMA 40137 M8 GNG G3[Golgi] | Golgi | - | - | -
KLMA 40137 M8 GLNG Golgi N linked glycosylation II sec Mnn1p Mnn2p Mnn5p complex | GDP-alpha-D-mannose[Golgi] + KLMA 40137 M8 GNG G3[Golgi] -> GDP[Golgi] + KLMA 40137 M8 GNG G4[Golgi] | Golgi | - | - | -
KLMA_40137_M8_GNG_G4 Mature | KLMA 40137 M8 GNG G4[Golgi] -> KLMA 40137 M8 GNG G4 mature[Golgi] | Golgi | - | - | -
KLMA_40137_M8_GNG_G4_mature_GLER3_final demand | KLMA_40137_mature -> KLMA_40137_folding | endoplasmic reticulum | - | - | -
KLMA_40289_ERAD2B | KLMA_40289_misf -> KLMA_40289_misf_G1 | endoplasmic reticulum | - | - | -
KLMA_40289_ER no real function3 | KLMA_40289_misf_G1 -> KLMA_40289_misf_G2 | endoplasmic reticulum | - | - | -
KLMA_40289_ER no real function4 | KLMA_40289_misf_G2 -> KLMA_40289_misf_G3 | endoplasmic reticulum | - | - | -
KLMA 40289 GPImisfoldII | KLMA_40289_misf_G3 -> KLMA_40289_misf_G4 | endoplasmic reticulum | - | - | -
KLMA_40289_Survaliancecplx formation of misfoled protein_Yos9p_Hrd3p_Hrd1p_Usa1p_Der1p | KLMA_40289_misf_G4 -> KLMA_40289_misf_G5 | endoplasmic reticulum | - | - | -
KLMA 40289 ERAD sec Dsk2p Rad23p Uba1p complex | KLMA 40289 misf G6 -> KLMA 40289 misfolding | cytoplasm | - | - | -
KLMA_40289_degradation_misfolding_c | KLMA 40289 misfolding -> KLMA 40289 subunit | cytoplasm | - | - | -
r_KLMA_40289_subunit_degradation | 202 ATP + 202 H2O + KLMA 40289 subunit -> 202 H+ + 202 ADP + 202 phosphate + 4 L-glycine + 14 L-serine + 12 L-glutamate + 6 L-glutamine + 12 L-aspartate + 7 L-alanine + 5 L-asparagine + 8 L-arginine + 9 L-threonine + 3 L-cysteine + L-tryptophan + 8 L-methionine + 15 L-leucine + 9 L-valine + 16 L-isoleucine + 11 L-lysine + L-proline + 3 L-histidine + 6 L-phenylalanine + 7 L-tyrosine | cytoplasm | - | - | -
KLMA_40289_cycle_accumulation | KLMA_40289_misf -> KLMA_40289_misf2 | endoplasmic reticulum | - | - | -
KLMA_40289 Mature | KLMA_40289[Golgi] -> KLMA 40289 mature[Golgi] | Golgi | - | - | -
KLMA 40289 mature transportFromGolgiToOthercompartment | KLMA 40289 mature[Golgi] -> KLMA 40289 folding[Golgi] | Golgi | - | - | -
sec_Arf1p_Pep12p_Swa2p_Chc1p_Clc1p_Apl4p_Apl2p_Apm1p_Aps1p_complex_formation | KLMA_10689_folding [cell envelope] + KLMA 60505 folding[Golgi] [Golgi] + 2 KLMA 70137 folding [cytoplasm] + KLMA 30340 folding [cytoplasm] + KLMA 20264 folding [cytoplasm] + KLMA 30180 folding [cytoplasm] + KLMA 30117 folding [cytoplasm] + KLMA 50404 folding [cytoplasm] + KLMA 40289 folding[Golgi] [Golgi] -> sec_Arf1p_Pep12p_Swa2p_Chc1p_Clc1p_Apl4p_Apl2p_Apm1p_Aps1p_complex[Golgi membrane] [Golgi membrane] | several | - | - | -
sec_Gga1p_Gga2p_Arf1p_Apl4p_Apl2p_Apm1p_Aps1p_Chc1p_Clc1p_Pep12p_Vps45p_Vps5p_Swa2p_complex_formation | KLMA_10689_folding [cell envelope] + KLMA 60505 folding[Golgi] [Golgi] + KLMA 70137 folding [cytoplasm] + KLMA 30340 folding [cytoplasm] + KLMA 20264 folding [cytoplasm] + KLMA 30180 folding [cytoplasm] + KLMA 30117 folding [cytoplasm] + KLMA 50404 folding [cytoplasm] + KLMA 40289 folding[Golgi] [Golgi] + KLMA 20450 folding [cytoplasm] + KLMA_70279_folding [cell envelope] + KLMA 30270 folding [cytoplasm] -> sec Gga1p Gga2p Arf1p Apl4p Apl2p Apm1p Aps1p Chc1p Clc1p Pep12p Vps45p Vps5p Swa2p complex [cytoplasm] | several | - | - | -
KLMA_40448_ERAD2B | KLMA_40448_misf -> KLMA_40448_misf_G1 | endoplasmic reticulum | - | - | -
KLMA_40448_ER no real function3 | KLMA_40448_misf_G1 -> KLMA_40448_misf_G2 | endoplasmic reticulum | - | - | -
KLMA_40448_ER no real function4 | KLMA_40448_misf_G2 -> KLMA_40448_misf_G3 | endoplasmic reticulum | - | - | -
KLMA 40448 GPImisfoldII | KLMA_40448_misf_G3 -> KLMA_40448_misf_G4 | endoplasmic reticulum | - | - | -
KLMA_40448_Survaliancecplx formation of misfoled protein_Yos9p_Hrd3p_Hrd1p_Usa1p_Der1p | KLMA_40448_misf_G4 -> KLMA_40448_misf_G5 | endoplasmic reticulum | - | - | -
KLMA 40448 ERAD sec Dsk2p Rad23p Uba1p complex | KLMA 40448 misf G6 -> KLMA 40448 misfolding | cytoplasm | - | - | -
KLMA_40448_degradation_misfolding_c | KLMA 40448 misfolding -> KLMA 40448 subunit | cytoplasm | - | - | -
r_KLMA_40448_subunit_degradation | 188 ATP + 188 H2O + KLMA 40448 subunit -> 188 H+ + 188 ADP + 188 phosphate + 5 L-glycine + 11 L-serine + 7 L-glutamate + 3 L-glutamine + 7 L-aspartate + 6 L-alanine + 7 L-asparagine + 6 L-arginine + 11 L-threonine + 3 L-cysteine + 2 L-tryptophan + 6 L-methionine + 15 L-leucine + 7 L-valine + 14 L-isoleucine + 12 L-lysine + 3 L-proline + 8 L-histidine + 6 L-phenylalanine + 7 L-tyrosine | cytoplasm | - | - | -
KLMA_40448_cycle_accumulation | KLMA_40448_misf -> KLMA_40448_misf2 | endoplasmic reticulum | - | - | -
KLMA_40448 Mature | KLMA_40448[Golgi] -> KLMA 40448 mature[Golgi] | Golgi | - | - | -
KLMA_40448_mature_GLER3_final demand | KLMA_40448_mature -> KLMA_40448_folding | endoplasmic reticulum | - | - | -
KLMA 40481 OG M1 M9 ERAD2B | KLMA_40481_OG_M1_M9_misf -> KLMA_40481_OG_M1_M9_misf_G1 | endoplasmic reticulum | - | - | -
KLMA 40481 OG M1 M9 GPImisfoldII | KLMA_40481_OG_M1_M9_misf_G3 -> KLMA_40481_OG_M1_M9_misf_G4 | endoplasmic reticulum | - | - | -
KLMA_40481_OG_M1_M9_Survaliancecplx formation of misfoled protein_Yos9p_Hrd3p_Hrd1p_Usa1p_Der1p | KLMA_40481_OG_M1_M9_misf_G4 -> KLMA_40481_OG_M1_M9_misf_G5 | endoplasmic reticulum | - | - | -
KLMA_40481_degradation_misfolding_c | KLMA 40481 misfolding -> KLMA 40481 subunit | cytoplasm | - | - | -
r_KLMA_40481_subunit_degradation | 984 ATP + 984 H2O + KLMA 40481 subunit -> 984 H+ + 984 ADP + 984 phosphate + 41 L-glycine + 59 L-serine + 39 L-glutamate + 19 L-glutamine + 48 L-aspartate + 35 L-alanine + 41 L-asparagine + 38 L-arginine + 53 L-threonine + 7 L-cysteine + 15 L-tryptophan + 20 L-methionine + 87 L-leucine + 40 L-valine + 35 L-isoleucine + 49 L-lysine + 36 L-proline + 16 L-histidine + 41 L-phenylalanine + 39 L-tyrosine | cytoplasm | - | - | -
KLMA 40481 OG M1 M9 cycle accumulation | KLMA_40481_OG_M1_M9_misf -> KLMA_40481_OG_M1_M9_misf2 | endoplasmic reticulum | - | - | -
KLMA 40481 OG M1 M8 GLNG Golgi N linked glycosylation I sec Och1p complex | 4 GDP-alpha-D-mannose[Golgi] + KLMA 40481 OG M1 M8[Golgi] -> 4 GDP[Golgi] + KLMA 40481 OG M1 M8 GNG G1[Golgi] | Golgi | - | - | -
KLMA 40481 OG M1 M8 GLNG Golgi N linked glycosylation II sec MPOLI complex | 4 GDP-alpha-D-mannose[Golgi] + KLMA 40481 OG M1 M8 GNG G1[Golgi] -> 4 GDP[Golgi] + KLMA 40481 OG M1 M8 GNG G2[Golgi] | Golgi | - | - | -
KLMA 40481 OG M1 M8 GLNG Golgi N linked glycosylation III sec MPoLII complex | 31.2 GDP-alpha-D-mannose[Golgi] + KLMA 40481 OG M1 M8 GNG G2[Golgi] -> 31.2 GDP[Golgi] + KLMA 40481 OG M1 M8 GNG G3[Golgi] | Golgi | - | - | -
KLMA 40481 OG M1 M8 GLNG Golgi N linked glycosylation II sec Mnn1p Mnn2p Mnn5p complex | 4 GDP-alpha-D-mannose[Golgi] + KLMA 40481 OG M1 M8 GNG G3[Golgi] -> 4 GDP[Golgi] + KLMA 40481 OG M1 M8 GNG G4[Golgi] | Golgi | - | - | -
KLMA 40481 OG M1 M8 GNG G4 GLOG Golgi O linked manosylation I sec Kre2p ktr1p ktr3p complex | 3 GDP-alpha-D-mannose[Golgi] + KLMA 40481 OG M1 M8 GNG G4[Golgi] -> 3 GDP[Golgi] + KLMA 40481 OG M1 M8 GNG G4 GOG G1[Golgi] | Golgi | - | - | -
KLMA 40481 OG M1 M8 GNG G4 GLOG Golgi O linked manosylation II sec Mnn1p complex | 2 GDP-alpha-D-mannose[Golgi] + KLMA 40481 OG M1 M8 GNG G4 GOG G1[Golgi] -> 2 GDP[Golgi] + KLMA 40481 OG M1 M8 GNG G4 GOG G2[Golgi] | Golgi | - | - | -
KLMA_40481_OG_M1_M8_GNG_G4_GOG_G2 Mature | KLMA 40481 OG M1 M8 GNG G4 GOG G2[Golgi] -> KLMA 40481 OG M1 M8 GNG G4 GOG G2 mature[Golgi] | Golgi | - | - | -
KLMA_40481_OG_M1_M8_GNG_G4_GOG_G2_mature_GLER3_final demand | KLMA_40481_mature -> KLMA_40481_folding | endoplasmic reticulum | - | - | -
KLMA 40599 M9 ERAD2B | KLMA_40599_M9_misf -> KLMA_40599_M9_misf_G1 | endoplasmic reticulum | - | - | -
KLMA 40599 M9 GPImisfoldII | KLMA_40599_M9_misf_G3 -> KLMA_40599_M9_misf_G4 | endoplasmic reticulum | - | - | -
KLMA 40599 M9 sec Cue1p Ubc6p Ubc7p Hrd1p Hrd3p Der1p complex | KLMA_40599_M9_misf_G4 -> KLMA_40599_M9_misf_G5 | endoplasmic reticulum | - | - | -
KLMA 40599 M9 ERADM2 sec Cue1p Ubc6p Ubc7p Doa10p complex | KLMA_40599_M9_misf_G4 -> KLMA_40599_M9_misf_G5 | endoplasmic reticulum | - | - | -
KLMA_40599_degradation_misfolding_c | KLMA 40599 misfolding -> KLMA 40599 subunit | cytoplasm | - | - | -
r_KLMA_40599_subunit_degradation | 665 ATP + 665 H2O + KLMA 40599 subunit -> 665 H+ + 665 ADP + 665 phosphate + 15 L-glycine + 47 L-serine + 35 L-glutamate + 19 L-glutamine + 29 L-aspartate + 19 L-alanine + 40 L-asparagine + 18 L-arginine + 27 L-threonine + 2 L-cysteine + 7 L-tryptophan + 11 L-methionine + 64 L-leucine + 43 L-valine + 36 L-isoleucine + 24 L-lysine + 26 L-proline + 10 L-histidine + 24 L-phenylalanine + 17 L-tyrosine | cytoplasm | - | - | -
KLMA 40599 M9 cycle accumulation | KLMA_40599_M9_misf -> KLMA_40599_M9_misf2 | endoplasmic reticulum | - | - | -
KLMA 40599 M8 GLNG Golgi N linked glycosylation I sec Och1p complex | 2 GDP-alpha-D-mannose[Golgi] + KLMA 40599 M8[Golgi] -> 2 GDP[Golgi] + KLMA 40599 M8 GNG G1[Golgi] | Golgi | - | - | -
KLMA 40599 M8 GLNG Golgi N linked glycosylation II sec MPOLI complex | 2 GDP-alpha-D-mannose[Golgi] + KLMA 40599 M8 GNG G1[Golgi] -> 2 GDP[Golgi] + KLMA 40599 M8 GNG G2[Golgi] | Golgi | - | - | -
KLMA 40599 M8 GLNG Golgi N linked glycosylation III sec MPoLII complex | 15.6 GDP-alpha-D-mannose[Golgi] + KLMA 40599 M8 GNG G2[Golgi] -> 15.6 GDP[Golgi] + KLMA 40599 M8 GNG G3[Golgi] | Golgi | - | - | -
KLMA 40599 M8 GLNG Golgi N linked glycosylation II sec Mnn1p Mnn2p Mnn5p complex | 2 GDP-alpha-D-mannose[Golgi] + KLMA 40599 M8 GNG G3[Golgi] -> 2 GDP[Golgi] + KLMA 40599 M8 GNG G4[Golgi] | Golgi | - | - | -
KLMA_40599_M8_GNG_G4 Mature | KLMA 40599 M8 GNG G4[Golgi] -> KLMA 40599 M8 GNG G4 mature[Golgi] | Golgi | - | - | -
KLMA_40601_ERAD2B | KLMA_40601_misf -> KLMA_40601_misf_G1 | endoplasmic reticulum | - | - | -
KLMA_40601_ER no real function3 | KLMA_40601_misf_G1 -> KLMA_40601_misf_G2 | endoplasmic reticulum | - | - | -
KLMA_40601_ER no real function4 | KLMA_40601_misf_G2 -> KLMA_40601_misf_G3 | endoplasmic reticulum | - | - | -
KLMA 40601 GPImisfoldII | KLMA_40601_misf_G3 -> KLMA_40601_misf_G4 | endoplasmic reticulum | - | - | -
KLMA_40601_Survaliancecplx formation of misfoled protein_Yos9p_Hrd3p_Hrd1p_Usa1p_Der1p | KLMA_40601_misf_G4 -> KLMA_40601_misf_G5 | endoplasmic reticulum | - | - | -
KLMA 40601 ERAD sec Dsk2p Rad23p Uba1p complex | KLMA 40601 misf G6 -> KLMA 40601 misfolding | cytoplasm | - | - | -
KLMA_40601_degradation_misfolding_c | KLMA 40601 misfolding -> KLMA 40601 subunit | cytoplasm | - | - | -
r_KLMA_40601_subunit_degradation | 808 ATP + 808 H2O + KLMA 40601 subunit -> 808 H+ + 808 ADP + 808 phosphate + 17 L-glycine + 61 L-serine + 65 L-glutamate + 25 L-glutamine + 41 L-aspartate + 30 L-alanine + 36 L-asparagine + 22 L-arginine + 24 L-threonine + 8 L-cysteine + 6 L-tryptophan + 14 L-methionine + 77 L-leucine + 30 L-valine + 39 L-isoleucine + 45 L-lysine + 29 L-proline + 13 L-histidine + 22 L-phenylalanine + 19 L-tyrosine | cytoplasm | - | - | -
KLMA_40601_cycle_accumulation | KLMA_40601_misf -> KLMA_40601_misf2 | endoplasmic reticulum | - | - | -
KLMA_40601 Mature | KLMA_40601[Golgi] -> KLMA 40601 mature[Golgi] | Golgi | - | - | -
KLMA_40601_mature_GLER3_final demand | KLMA_40601_mature -> KLMA_40601_folding | endoplasmic reticulum | - | - | -
KLMA_40604_ERAD2B | KLMA_40604_misf -> KLMA_40604_misf_G1 | endoplasmic reticulum | - | - | -
KLMA_40604_ER no real function3 | KLMA_40604_misf_G1 -> KLMA_40604_misf_G2 | endoplasmic reticulum | - | - | -
KLMA_40604_ER no real function4 | KLMA_40604_misf_G2 -> KLMA_40604_misf_G3 | endoplasmic reticulum | - | - | -
KLMA 40604 GPImisfoldII | KLMA_40604_misf_G3 -> KLMA_40604_misf_G4 | endoplasmic reticulum | - | - | -
KLMA_40604_Survaliancecplx formation of misfoled protein_Yos9p_Hrd3p_Hrd1p_Usa1p_Der1p | KLMA_40604_misf_G4 -> KLMA_40604_misf_G5 | endoplasmic reticulum | - | - | -
KLMA 40604 ERAD sec Dsk2p Rad23p Uba1p complex | KLMA 40604 misf G6 -> KLMA 40604 misfolding | cytoplasm | - | - | -
KLMA_40604_degradation_misfolding_c | KLMA 40604 misfolding -> KLMA 40604 subunit | cytoplasm | - | - | -
r_KLMA_40604_subunit_degradation | 247 ATP + 247 H2O + KLMA 40604 subunit -> 247 H+ + 247 ADP + 247 phosphate + 9 L-glycine + 15 L-serine + 17 L-glutamate + 9 L-glutamine + 14 L-aspartate + 14 L-alanine + 13 L-asparagine + 18 L-arginine + 5 L-threonine + 2 L-cysteine + 2 L-tryptophan + 2 L-methionine + 15 L-leucine + 17 L-valine + 12 L-isoleucine + 9 L-lysine + 3 L-proline + L-histidine + 9 L-phenylalanine + 5 L-tyrosine | cytoplasm | - | - | -
KLMA_40604_cycle_accumulation | KLMA_40604_misf -> KLMA_40604_misf2 | endoplasmic reticulum | - | - | -
KLMA_40604 Mature | KLMA_40604[Golgi] -> KLMA 40604 mature[Golgi] | Golgi | - | - | -
KLMA 50145 M9 ERAD2B | KLMA_50145_M9_misf -> KLMA_50145_M9_misf_G1 | endoplasmic reticulum | - | - | -
KLMA 50145 M9 GPImisfoldII | KLMA_50145_M9_misf_G3 -> KLMA_50145_M9_misf_G4 | endoplasmic reticulum | - | - | -
KLMA 50145 M9 sec Cue1p Ubc6p Ubc7p Hrd1p Hrd3p Der1p complex | KLMA_50145_M9_misf_G4 -> KLMA_50145_M9_misf_G5 | endoplasmic reticulum | - | - | -
KLMA 50145 M9 ERADM2 sec Cue1p Ubc6p Ubc7p Doa10p complex | KLMA_50145_M9_misf_G4 -> KLMA_50145_M9_misf_G5 | endoplasmic reticulum | - | - | -
KLMA_50145_degradation_misfolding_c | KLMA 50145 misfolding -> KLMA 50145 subunit | cytoplasm | - | - | -
r_KLMA_50145_subunit_degradation | 258 ATP + 258 H2O + KLMA 50145 subunit -> 258 H+ + 258 ADP + 258 phosphate + 10 L-glycine + 10 L-serine + 11 L-glutamate + 11 L-glutamine + 7 L-aspartate + 19 L-alanine + 8 L-asparagine + 4 L-arginine + 14 L-threonine + 4 L-tryptophan + 5 L-methionine + 23 L-leucine + 16 L-valine + 10 L-isoleucine + 19 L-lysine + 14 L-proline + 2 L-histidine + 8 L-phenylalanine + 5 L-tyrosine | cytoplasm | - | - | -
KLMA 50145 M9 cycle accumulation | KLMA_50145_M9_misf -> KLMA_50145_M9_misf2 | endoplasmic reticulum | - | - | -
KLMA 50145 M8 GLNG Golgi N linked glycosylation I sec Och1p complex | GDP-alpha-D-mannose[Golgi] + KLMA 50145 M8[Golgi] -> GDP[Golgi] + KLMA 50145 M8 GNG G1[Golgi] | Golgi | - | - | -
KLMA 50145 M8 GLNG Golgi N linked glycosylation II sec MPOLI complex | GDP-alpha-D-mannose[Golgi] + KLMA 50145 M8 GNG G1[Golgi] -> GDP[Golgi] + KLMA 50145 M8 GNG G2[Golgi] | Golgi | - | - | -
KLMA 50145 M8 GLNG Golgi N linked glycosylation III sec MPoLII complex | 7.8 GDP-alpha-D-mannose[Golgi] + KLMA 50145 M8 GNG G2[Golgi] -> 7.8 GDP[Golgi] + KLMA 50145 M8 GNG G3[Golgi] | Golgi | - | - | -
KLMA 50145 M8 GLNG Golgi N linked glycosylation II sec Mnn1p Mnn2p Mnn5p complex | GDP-alpha-D-mannose[Golgi] + KLMA 50145 M8 GNG G3[Golgi] -> GDP[Golgi] + KLMA 50145 M8 GNG G4[Golgi] | Golgi | - | - | -
KLMA_50145_M8_GNG_G4 Mature | KLMA 50145 M8 GNG G4[Golgi] -> KLMA 50145 M8 GNG G4 mature[Golgi] | Golgi | - | - | -
KLMA 50394 GPI G6 M9 ERAD2B | KLMA_50394_GPI_G6_M9_misf -> KLMA_50394_GPI_G6_M9_misf_G1 | endoplasmic reticulum | - | - | -
KLMA_50394_GPI_G6_M9_Survaliancecplx formation of misfoled protein_Yos9p_Hrd3p_Hrd1p_Usa1p_Der1p | KLMA_50394_GPI_G6_M9_misf_G4 -> KLMA_50394_GPI_G6_M9_misf_G5 | endoplasmic reticulum | - | - | -
KLMA_50394_degradation_misfolding_c | KLMA 50394 misfolding -> KLMA 50394 subunit | cytoplasm | - | - | -
r_KLMA_50394_subunit_degradation | 163 ATP + 163 H2O + KLMA 50394 subunit -> 163 H+ + 163 ADP + 163 phosphate + 8 L-glycine + 16 L-serine + 5 L-glutamate + 13 L-glutamine + 6 L-aspartate + 4 L-alanine + 5 L-asparagine + 6 L-arginine + 8 L-threonine + 2 L-tryptophan + 8 L-methionine + 13 L-leucine + 3 L-valine + 8 L-isoleucine + 9 L-lysine + L-proline + L-histidine + 8 L-phenylalanine + 3 L-tyrosine | cytoplasm | - | - | -
KLMA 50394 GPI G6 M9 cycle accumulation | KLMA_50394_GPI_G6_M9_misf -> KLMA_50394_GPI_G6_M9_misf2 | endoplasmic reticulum | - | - | -
KLMA 50394 GPI G6 M8 GLNG Golgi N linked glycosylation I sec Och1p complex | GDP-alpha-D-mannose[Golgi] + KLMA 50394 GPI G6 M8[Golgi] -> GDP[Golgi] + KLMA 50394 GPI G6 M8 GNG G1[Golgi] | Golgi | - | - | -
KLMA 50394 GPI G6 M8 GLNG Golgi N linked glycosylation II sec MPOLI complex | GDP-alpha-D-mannose[Golgi] + KLMA 50394 GPI G6 M8 GNG G1[Golgi] -> GDP[Golgi] + KLMA 50394 GPI G6 M8 GNG G2[Golgi] | Golgi | - | - | -
KLMA 50394 GPI G6 M8 GLNG Golgi N linked glycosylation III sec MPoLII complex | 7.8 GDP-alpha-D-mannose[Golgi] + KLMA 50394 GPI G6 M8 GNG G2[Golgi] -> 7.8 GDP[Golgi] + KLMA 50394 GPI G6 M8 GNG G3[Golgi] | Golgi | - | - | -
KLMA 50394 GPI G6 M8 GLNG Golgi N linked glycosylation II sec Mnn1p Mnn2p Mnn5p complex | GDP-alpha-D-mannose[Golgi] + KLMA 50394 GPI G6 M8 GNG G3[Golgi] -> GDP[Golgi] + KLMA 50394 GPI G6 M8 GNG G4[Golgi] | Golgi | - | - | -
KLMA_50394_GPI_G6_M8_GNG_G4 Mature | KLMA 50394 GPI G6 M8 GNG G4[Golgi] -> KLMA 50394 GPI G6 M8 GNG G4 mature[Golgi] | Golgi | - | - | -
KLMA_50417_ERAD2B | KLMA_50417_misf -> KLMA_50417_misf_G1 | endoplasmic reticulum | - | - | -
KLMA_50417_ER no real function3 | KLMA_50417_misf_G1 -> KLMA_50417_misf_G2 | endoplasmic reticulum | - | - | -
KLMA_50417_ER no real function4 | KLMA_50417_misf_G2 -> KLMA_50417_misf_G3 | endoplasmic reticulum | - | - | -
KLMA 50417 GPImisfoldII | KLMA_50417_misf_G3 -> KLMA_50417_misf_G4 | endoplasmic reticulum | - | - | -
KLMA_50417_Survaliancecplx formation of misfoled protein_Yos9p_Hrd3p_Hrd1p_Usa1p_Der1p | KLMA_50417_misf_G4 -> KLMA_50417_misf_G5 | endoplasmic reticulum | - | - | -
KLMA 50417 ERAD sec Dsk2p Rad23p Uba1p complex | KLMA 50417 misf G6 -> KLMA 50417 misfolding | cytoplasm | - | - | -
KLMA_50417_degradation_misfolding_c | KLMA 50417 misfolding -> KLMA 50417 subunit | cytoplasm | - | - | -
r_KLMA_50417_subunit_degradation | 245 ATP + 245 H2O + KLMA 50417 subunit -> 245 H+ + 245 ADP + 245 phosphate + 8 L-glycine + 12 L-serine + 12 L-glutamate + 7 L-glutamine + 12 L-aspartate + 13 L-alanine + 12 L-asparagine + 8 L-arginine + 15 L-threonine + 2 L-cysteine + 2 L-tryptophan + 9 L-methionine + 16 L-leucine + 10 L-valine + 15 L-isoleucine + 12 L-lysine + 4 L-proline + 3 L-histidine + 10 L-phenylalanine + 8 L-tyrosine | cytoplasm | - | - | -
KLMA_50417_cycle_accumulation | KLMA_50417_misf -> KLMA_50417_misf2 | endoplasmic reticulum | - | - | -
KLMA_50417 Mature | KLMA_50417[Golgi] -> KLMA 50417 mature[Golgi] | Golgi | - | - | -
KLMA_50462 folding into n | KLMA 50462 peptide -> KLMA 50462 folding | nucleus | - | - | -
KLMA_50462 Misfolding | KLMA 50462 folding -> KLMA 50462 misfolding | nucleus | - | - | -
KLMA_50462 Misfolding | KLMA 50462 misfolding -> KLMA 50462 subunit | nucleus | - | - | -
KLMA 50522 M9 ERAD2B | KLMA_50522_M9_misf -> KLMA_50522_M9_misf_G1 | endoplasmic reticulum | - | - | -
KLMA 50522 M9 GPImisfoldII | KLMA_50522_M9_misf_G3 -> KLMA_50522_M9_misf_G4 | endoplasmic reticulum | - | - | -
KLMA_50522_M9_Survaliancecplx formation of misfoled protein_Yos9p_Hrd3p_Hrd1p_Usa1p_Der1p | KLMA_50522_M9_misf_G4 -> KLMA_50522_M9_misf_G5 | endoplasmic reticulum | - | - | -
KLMA_50522_degradation_misfolding_c | KLMA 50522 misfolding -> KLMA 50522 subunit | cytoplasm | - | - | -
r_KLMA_50522_subunit_degradation | 1170 ATP + 1170 H2O + KLMA 50522 subunit -> 1170 H+ + 1170 ADP + 1170 phosphate + 23 L-glycine + 89 L-serine + 68 L-glutamate + 48 L-glutamine + 56 L-aspartate + 30 L-alanine + 63 L-asparagine + 40 L-arginine + 54 L-threonine + 6 L-cysteine + 10 L-tryptophan + 23 L-methionine + 116 L-leucine + 47 L-valine + 58 L-isoleucine + 61 L-lysine + 28 L-proline + 10 L-histidine + 40 L-phenylalanine + 31 L-tyrosine | cytoplasm | - | - | -
KLMA 50522 M9 cycle accumulation | KLMA_50522_M9_misf -> KLMA_50522_M9_misf2 | endoplasmic reticulum | - | - | -
KLMA 50522 M8 GLNG Golgi N linked glycosylation I sec Och1p complex | 9 GDP-alpha-D-mannose[Golgi] + KLMA 50522 M8[Golgi] -> 9 GDP[Golgi] + KLMA 50522 M8 GNG G1[Golgi] | Golgi | - | - | -
KLMA 50522 M8 GLNG Golgi N linked glycosylation II sec MPOLI complex | 9 GDP-alpha-D-mannose[Golgi] + KLMA 50522 M8 GNG G1[Golgi] -> 9 GDP[Golgi] + KLMA 50522 M8 GNG G2[Golgi] | Golgi | - | - | -
KLMA 50522 M8 GLNG Golgi N linked glycosylation III sec MPoLII complex | 70.2 GDP-alpha-D-mannose[Golgi] + KLMA 50522 M8 GNG G2[Golgi] -> 70.2 GDP[Golgi] + KLMA 50522 M8 GNG G3[Golgi] | Golgi | - | - | -
KLMA 50522 M8 GLNG Golgi N linked glycosylation II sec Mnn1p Mnn2p Mnn5p complex | 9 GDP-alpha-D-mannose[Golgi] + KLMA 50522 M8 GNG G3[Golgi] -> 9 GDP[Golgi] + KLMA 50522 M8 GNG G4[Golgi] | Golgi | - | - | -
KLMA_50522_M8_GNG_G4 Mature | KLMA 50522 M8 GNG G4[Golgi] -> KLMA 50522 M8 GNG G4 mature[Golgi] | Golgi | - | - | -
KLMA 60108 M9 ERAD2B | KLMA_60108_M9_misf -> KLMA_60108_M9_misf_G1 | endoplasmic reticulum | - | - | -
KLMA 60108 M9 GPImisfoldII | KLMA_60108_M9_misf_G3 -> KLMA_60108_M9_misf_G4 | endoplasmic reticulum | - | - | -
KLMA 60108 M9 sec Cue1p Ubc6p Ubc7p Hrd1p Hrd3p Der1p complex | KLMA_60108_M9_misf_G4 -> KLMA_60108_M9_misf_G5 | endoplasmic reticulum | - | - | -
KLMA 60108 M9 ERADM2 sec Cue1p Ubc6p Ubc7p Doa10p complex | KLMA_60108_M9_misf_G4 -> KLMA_60108_M9_misf_G5 | endoplasmic reticulum | - | - | -
KLMA_60108_degradation_misfolding_c | KLMA 60108 misfolding -> KLMA 60108 subunit | cytoplasm | - | - | -
r_KLMA_60108_subunit_degradation | 442 ATP + 442 H2O + KLMA 60108 subunit -> 442 H+ + 442 ADP + 442 phosphate + 15 L-glycine + 27 L-serine + 26 L-glutamate + 10 L-glutamine + 25 L-aspartate + 22 L-alanine + 25 L-asparagine + 13 L-arginine + 17 L-threonine + 2 L-cysteine + L-tryptophan + 8 L-methionine + 38 L-leucine + 26 L-valine + 15 L-isoleucine + 19 L-lysine + 7 L-proline + 10 L-histidine + 18 L-phenylalanine + 17 L-tyrosine | cytoplasm | - | - | -
KLMA 60108 M9 cycle accumulation | KLMA_60108_M9_misf -> KLMA_60108_M9_misf2 | endoplasmic reticulum | - | - | -
KLMA 60108 M8 GLNG Golgi N linked glycosylation I sec Och1p complex | GDP-alpha-D-mannose[Golgi] + KLMA 60108 M8[Golgi] -> GDP[Golgi] + KLMA 60108 M8 GNG G1[Golgi] | Golgi | - | - | -
KLMA 60108 M8 GLNG Golgi N linked glycosylation II sec MPOLI complex | GDP-alpha-D-mannose[Golgi] + KLMA 60108 M8 GNG G1[Golgi] -> GDP[Golgi] + KLMA 60108 M8 GNG G2[Golgi] | Golgi | - | - | -
KLMA 60108 M8 GLNG Golgi N linked glycosylation III sec MPoLII complex | 7.8 GDP-alpha-D-mannose[Golgi] + KLMA 60108 M8 GNG G2[Golgi] -> 7.8 GDP[Golgi] + KLMA 60108 M8 GNG G3[Golgi] | Golgi | - | - | -
KLMA 60108 M8 GLNG Golgi N linked glycosylation II sec Mnn1p Mnn2p Mnn5p complex | GDP-alpha-D-mannose[Golgi] + KLMA 60108 M8 GNG G3[Golgi] -> GDP[Golgi] + KLMA 60108 M8 GNG G4[Golgi] | Golgi | - | - | -
KLMA_60108_M8_GNG_G4 Mature | KLMA 60108 M8 GNG G4[Golgi] -> KLMA 60108 M8 GNG G4 mature[Golgi] | Golgi | - | - | -
KLMA_60108_M8_GNG_G4_mature_GLER3_final demand | KLMA_60108_mature -> KLMA_60108_folding | endoplasmic reticulum | - | - | -
KLMA_60158_ERAD2B | KLMA_60158_misf -> KLMA_60158_misf_G1 | endoplasmic reticulum | - | - | -
KLMA_60158_ER no real function3 | KLMA_60158_misf_G1 -> KLMA_60158_misf_G2 | endoplasmic reticulum | - | - | -
KLMA_60158_ER no real function4 | KLMA_60158_misf_G2 -> KLMA_60158_misf_G3 | endoplasmic reticulum | - | - | -
KLMA 60158 GPImisfoldII | KLMA_60158_misf_G3 -> KLMA_60158_misf_G4 | endoplasmic reticulum | - | - | -
KLMA 60158 sec Cue1p Ubc6p Ubc7p Hrd1p Hrd3p Der1p complex | KLMA_60158_misf_G4 -> KLMA_60158_misf_G5 | endoplasmic reticulum | - | - | -
KLMA_60158_ERADM2_sec_Cue1p_Ubc6p_Ubc7p_Doa10p_complex | KLMA_60158_misf_G4 -> KLMA_60158_misf_G5 | endoplasmic reticulum | - | - | -
KLMA 60158 ERAD sec Dsk2p Rad23p Uba1p complex | KLMA 60158 misf G6 -> KLMA 60158 misfolding | cytoplasm | - | - | -
KLMA_60158_degradation_misfolding_c | KLMA 60158 misfolding -> KLMA 60158 subunit | cytoplasm | - | - | -
r_KLMA_60158_subunit_degradation | 192 ATP + 192 H2O + KLMA 60158 subunit -> 192 H+ + 192 ADP + 192 phosphate + 13 L-glycine + 13 L-serine + 6 L-glutamate + 5 L-glutamine + 8 L-aspartate + 3 L-alanine + 9 L-asparagine + 3 L-arginine + 5 L-threonine + L-cysteine + 3 L-tryptophan + 5 L-methionine + 17 L-leucine + 17 L-valine + 9 L-isoleucine + 12 L-lysine + 5 L-proline + 4 L-histidine + 5 L-phenylalanine + 6 L-tyrosine | cytoplasm | - | - | -
KLMA_60158_cycle_accumulation | KLMA_60158_misf -> KLMA_60158_misf2 | endoplasmic reticulum | - | - | -
KLMA_60158 Mature | KLMA_60158[Golgi] -> KLMA 60158 mature[Golgi] | Golgi | - | - | -
KLMA 60191 M9 ERAD2B | KLMA_60191_M9_misf -> KLMA_60191_M9_misf_G1 | endoplasmic reticulum | - | - | -
KLMA 60191 M9 GPImisfoldII | KLMA_60191_M9_misf_G3 -> KLMA_60191_M9_misf_G4 | endoplasmic reticulum | - | - | -
KLMA_60191_M9_Survaliancecplx formation of misfoled protein_Yos9p_Hrd3p_Hrd1p_Usa1p_Der1p | KLMA_60191_M9_misf_G4 -> KLMA_60191_M9_misf_G5 | endoplasmic reticulum | - | - | -
KLMA_60191_degradation_misfolding_c | KLMA 60191 misfolding -> KLMA 60191 subunit | cytoplasm | - | - | -
r_KLMA_60191_subunit_degradation | 1121 ATP + 1121 H2O + KLMA 60191 subunit -> 1121 H+ + 1121 ADP + 1121 phosphate + 30 L-glycine + 75 L-serine + 88 L-glutamate + 37 L-glutamine + 55 L-aspartate + 61 L-alanine + 43 L-asparagine + 32 L-arginine + 49 L-threonine + 2 L-cysteine + 3 L-tryptophan + 10 L-methionine + 97 L-leucine + 59 L-valine + 40 L-isoleucine + 70 L-lysine + 31 L-proline + 24 L-histidine + 30 L-phenylalanine + 28 L-tyrosine | cytoplasm | - | - | -
KLMA 60191 M9 cycle accumulation | KLMA_60191_M9_misf -> KLMA_60191_M9_misf2 | endoplasmic reticulum | - | - | -
KLMA 60191 M8 GLNG Golgi N linked glycosylation I sec Och1p complex | 6 GDP-alpha-D-mannose[Golgi] + KLMA 60191 M8[Golgi] -> 6 GDP[Golgi] + KLMA 60191 M8 GNG G1[Golgi] | Golgi | - | - | -
KLMA 60191 M8 GLNG Golgi N linked glycosylation II sec MPOLI complex | 6 GDP-alpha-D-mannose[Golgi] + KLMA 60191 M8 GNG G1[Golgi] -> 6 GDP[Golgi] + KLMA 60191 M8 GNG G2[Golgi] | Golgi | - | - | -
KLMA 60191 M8 GLNG Golgi N linked glycosylation III sec MPoLII complex | 46.8 GDP-alpha-D-mannose[Golgi] + KLMA 60191 M8 GNG G2[Golgi] -> 46.8 GDP[Golgi] + KLMA 60191 M8 GNG G3[Golgi] | Golgi | - | - | -
KLMA 60191 M8 GLNG Golgi N linked glycosylation II sec Mnn1p Mnn2p Mnn5p complex | 6 GDP-alpha-D-mannose[Golgi] + KLMA 60191 M8 GNG G3[Golgi] -> 6 GDP[Golgi] + KLMA 60191 M8 GNG G4[Golgi] | Golgi | - | - | -
KLMA_60191_M8_GNG_G4 Mature | KLMA 60191 M8 GNG G4[Golgi] -> KLMA 60191 M8 GNG G4 mature[Golgi] | Golgi | - | - | -
KLMA_60191_M8_GNG_G4_mature_GLER3_final demand | KLMA_60191_mature -> KLMA_60191_folding | endoplasmic reticulum | - | - | -
KLMA 60272 OG M1 M9 ERAD2B | KLMA_60272_OG_M1_M9_misf -> KLMA_60272_OG_M1_M9_misf_G1 | endoplasmic reticulum | - | - | -
KLMA 60272 OG M1 M9 GPImisfoldII | KLMA_60272_OG_M1_M9_misf_G3 -> KLMA_60272_OG_M1_M9_misf_G4 | endoplasmic reticulum | - | - | -
KLMA_60272_OG_M1_M9_Survaliancecplx formation of misfoled protein_Yos9p_Hrd3p_Hrd1p_Usa1p_Der1p | KLMA_60272_OG_M1_M9_misf_G4 -> KLMA_60272_OG_M1_M9_misf_G5 | endoplasmic reticulum | - | - | -
KLMA_60272_degradation_misfolding_c | KLMA 60272 misfolding -> KLMA 60272 subunit | cytoplasm | - | - | -
r_KLMA_60272_subunit_degradation | 884 ATP + 884 H2O + KLMA 60272 subunit -> 884 H+ + 884 ADP + 884 phosphate + 39 L-glycine + 60 L-serine + 44 L-glutamate + 13 L-glutamine + 63 L-aspartate + 25 L-alanine + 25 L-asparagine + 26 L-arginine + 40 L-threonine + 7 L-cysteine + 9 L-tryptophan + 14 L-methionine + 63 L-leucine + 37 L-valine + 46 L-isoleucine + 64 L-lysine + 27 L-proline + 18 L-histidine + 28 L-phenylalanine + 33 L-tyrosine | cytoplasm | - | - | -
KLMA 60272 OG M1 M9 cycle accumulation | KLMA_60272_OG_M1_M9_misf -> KLMA_60272_OG_M1_M9_misf2 | endoplasmic reticulum | - | - | -
KLMA 60272 OG M1 M8 GLNG Golgi N linked glycosylation I sec Och1p complex | 2 GDP-alpha-D-mannose[Golgi] + KLMA 60272 OG M1 M8[Golgi] -> 2 GDP[Golgi] + KLMA 60272 OG M1 M8 GNG G1[Golgi] | Golgi | - | - | -
KLMA 60272 OG M1 M8 GLNG Golgi N linked glycosylation II sec MPOLI complex | 2 GDP-alpha-D-mannose[Golgi] + KLMA 60272 OG M1 M8 GNG G1[Golgi] -> 2 GDP[Golgi] + KLMA 60272 OG M1 M8 GNG G2[Golgi] | Golgi | - | - | -
KLMA 60272 OG M1 M8 GLNG Golgi N linked glycosylation III sec MPoLII complex | 15.6 GDP-alpha-D-mannose[Golgi] + KLMA 60272 OG M1 M8 GNG G2[Golgi] -> 15.6 GDP[Golgi] + KLMA 60272 OG M1 M8 GNG G3[Golgi] | Golgi | - | - | -
KLMA 60272 OG M1 M8 GLNG Golgi N linked glycosylation II sec Mnn1p Mnn2p Mnn5p complex | 2 GDP-alpha-D-mannose[Golgi] + KLMA 60272 OG M1 M8 GNG G3[Golgi] -> 2 GDP[Golgi] + KLMA 60272 OG M1 M8 GNG G4[Golgi] | Golgi | - | - | -
KLMA 60272 OG M1 M8 GNG G4 GLOG Golgi O linked manosylation I sec Kre2p ktr1p ktr3p complex | 3 GDP-alpha-D-mannose[Golgi] + KLMA 60272 OG M1 M8 GNG G4[Golgi] -> 3 GDP[Golgi] + KLMA 60272 OG M1 M8 GNG G4 GOG G1[Golgi] | Golgi | - | - | -
KLMA 60272 OG M1 M8 GNG G4 GLOG Golgi O linked manosylation II sec Mnn1p complex | 2 GDP-alpha-D-mannose[Golgi] + KLMA 60272 OG M1 M8 GNG G4 GOG G1[Golgi] -> 2 GDP[Golgi] + KLMA 60272 OG M1 M8 GNG G4 GOG G2[Golgi] | Golgi | - | - | -
KLMA_60272_OG_M1_M8_GNG_G4_GOG_G2 Mature | KLMA 60272 OG M1 M8 GNG G4 GOG G2[Golgi] -> KLMA 60272 OG M1 M8 GNG G4 GOG G2 mature[Golgi] | Golgi | - | - | -